Inositol phosphate metabolism in Lactiplantibacillus plantarum
Subsystem of Lactobacillus plantarum strain P73 (Tjmoutinho/Lactobacillus), a genome-scale metabolic model of Lactiplantibacillus plantarum. It holds 3 reactions and 2 genes.
The model file names no subsystems; reactions are grouped by the subsystem or pathway that their identifiers have in BiGG, VMH, KEGG or MetaCyc, so a group may be only a fragment of its pathway.

1. 1D-myo-Inositol 1-phosphate phosphohydrolase (rxn00881_c), EC 3.1.3.25
   H2O + Inositol 1-phosphate => Phosphate + L-Inositol  (cytosol)
   Genes: 1590_._334_._peg_._2836

2. 1D-myo-Inositol 4-phosphate phosphohydrolase (rxn00882_c), EC 3.1.3.25
   H2O + Inositol 4-phosphate => Phosphate + L-Inositol  (cytosol)
   Genes: 1590_._334_._peg_._2836

3. 2,4,6/3,5-Pentahydroxycyclohexanone hydro-lyase (rxn02007_c), EC 4.2.1.44
   2-Inosose => H2O + DKDI  (cytosol)
   Genes: 1590_._334_._peg_._221